1307428.4 (emmamglass/PATHGENN): Alanine, aspartate and glutamate metabolism
Organism: Fusobacterium nucleatum subsp. nucleatum ChDC F316
11 reactions and 14 genes.
The model file names no subsystems; reactions are grouped by the subsystem or pathway that their identifiers have in BiGG, VMH, KEGG or MetaCyc, so a group may be only a fragment of its pathway.
Gene identifiers with a prefix, such as bks:BBKW_1024, appear to be sequence matches in KEGG and can belong to other species.

reaction | equation | compartment | EC | gene rule | PMID
rxn00113_c: Carbon-Dioxide:Ammonia Ligase (Adp-Forming,Carbamate-Phosphorylating) | H2O + 2 ATP + CO2 + NH3 → Carbamoylphosphate + 2 ADP + Phosphate + 3 H+ | cytosol | 6.3.4.16, 6.3.4.16- | - | -
rxn38029_c: ALT | 2-Oxoglutarate + L-Alanine ⇌ Pyruvate + L-Glutamate | cytosol | 2.6.1.2 | bks:BBKW_1024 | -
rxn32371_c: Glucosamine--Fructose-6-Phosphate Aminotransferase (Isomerizing) | L-Glutamine + D-fructose-6-phosphate ⇌ L-Glutamate + D-Glucosamine phosphate | cytosol | 2.6.1.16 | fnu:FN0452 or hbv:ABIV_0873 or ttz:FHG85_00235 | -
rxn30355_c: 2-oxoglutarate-glutamate aminotransferase | 2-Oxoglutarate + L-Aspartate ⇌ L-Glutamate + Oxaloacetate | cytosol | 2.6.1.1 | aman:B6F84_11190 or fnu:FN1152 | -
rxn19827_c: L-Glutamate:NAD+ oxidoreductase (deaminating) | H2O + NAD + L-Glutamate ⇌ NADH + NH3 + 2-Oxoglutarate + H+ | cytosol | 1.4.1.2, 1.4.1.3, 1.4.1.4 | fnu:FN0488 | -
rxn27889_c: GOGAT | NADP + 2 L-Glutamate ⇌ NADPH + 2-Oxoglutarate + L-Glutamine + H+ | cytosol | 1.4.1.13 | fgo:C4N16_06300 | -
rxn27887_c: Glutamate Dehydrogenase 2 | H2O + NADP + L-Glutamate ⇌ NADPH + NH3 + 2-Oxoglutarate + H+ | cytosol | 1.4.1.3, 1.4.1.4 | fgo:C4N16_06300 | -
rxn30680_c: GLUN | H2O + L-Glutamine → NH3 + L-Glutamate | cytosol | 3.5.1.2, 3.5.1.38, 6.3.5.4 | fnu:FN1397 or fnu:FN0422 or fhw:RN87_05155 | -
rxn30618_c: ASNN | L-Asparagine + H2O → NH3 + L-Aspartate | cytosol | 3.5.1.1, 3.5.1.38 | fnu:FN0751 | -
rxn32053_c: L-ASPARTATE-OXIDASE-RXN | H2O + O2 + L-Aspartate → NH3 + H2O2 + Oxaloacetate | cytosol | 1.4.3.16, 1.4.3.2 | fnu:FN0009 | -
rxn00340_c: L-Aspartate:ammonia ligase (AMP-forming) | ATP + NH3 + L-Aspartate → PPi + AMP + 2 H+ + L-Asparagine | cytosol | 6.3.1.1, 6.3.5.4 | fnu:FN0776 | -

Genes: bks:BBKW_1024, fnu:FN0452, hbv:ABIV_0873, ttz:FHG85_00235, aman:B6F84_11190, fnu:FN1152, fnu:FN0488, fnu:FN0751, fnu:FN1397, fnu:FN0422, fhw:RN87_05155, fnu:FN0009, fnu:FN0776, fgo:C4N16_06300